One subsystem of AGORA2 Acinetobacter baumannii ABNIH19, a genome-scale metabolic model of Acinetobacter baumannii ABNIH19, version 2.01: 18 reactions and 24 genes.

reaction | equation | compartment | EC | gene rule | PMID
3-deoxy-D-arabino-heptulosonate 7-phosphate synthetase | D-Erythrose 4-phosphate + Water + Phosphoenolpyruvate -> 2-Dehydro-3-deoxy-D-arabino-heptonate 7-phosphate + hydrogenphosphate | cytosol | 4.1.2.15 | (ABNIH19_RS28660 or ABNIH19_RS24160) and unknown genes | -
3-dehydroquinate synthase | 2-Dehydro-3-deoxy-D-arabino-heptonate 7-phosphate -> 3-Dehydroquinate + hydrogenphosphate | cytosol | 4.2.3.4 | ABNIH19_RS27765 | -
3-dehydroquinate dehydratase, irreversible | 3-Dehydroquinate -> 3-Dehydroshikimate + Water | cytosol | 4.2.1.10 | ABNIH19_RS28540 or ABNIH19_RS30740 | -
3-Dehydroshikimate hydro-lyase | 3-Dehydroshikimate -> Protocatechuate + Water | cytosol | 4.2.1.118 | ABNIH19_RS28535 | -
shikimate dehydrogenase | 3-Dehydroshikimate + proton + Nicotinamide adenine dinucleotide phosphate - reduced <-> Nicotinamide adenine dinucleotide phosphate + Shikimate | cytosol | 1.1.1.25 | ABNIH19_RS33930 | -
shikimate kinase | ATP + Shikimate -> ADP + proton + Shikimate 5-phosphate | cytosol | 2.7.1.71 | 1094483.3.1523_1.peg | -
3-phosphoshikimate 1-carboxyvinyltransferase | Phosphoenolpyruvate + Shikimate 5-phosphate <-> 5-O-(1-Carboxyvinyl)-3-phosphoshikimate + hydrogenphosphate | cytosol | 2.5.1.19 | 1094483.3.1476_23_6.peg | -
chorismate synthase | 5-O-(1-Carboxyvinyl)-3-phosphoshikimate -> chorismate + hydrogenphosphate | cytosol | 4.2.3.5 | 1094483.3.745.peg | -
chorismate mutase | chorismate -> Prephenate | cytosol | 5.4.99.5 | 1094483.3.1477_10_13.peg | -
L-arogenate:2-oxoglutarate aminotransferase | L-Arogenate + Oxaloacetate <-> L-aspartate + Prephenate | cytosol | 2.6.1.57 | 1094483.3.1497_21.peg or 1094483.3.1755_21.peg or 1094483.3.2133_21.peg or 1094483.3.3111_16.peg or 1094483.3.3168_21.peg or 1094483.3.3567_20.peg or 1094483.3.638_21.peg or 1094483.3.980_21.peg or 1094483.3.995_21.peg | -
prephenate dehydratase | proton + Prephenate -> Carbon dioxide + Water + keto-phenylpyruvate | cytosol | 4.2.1.51 | 1094483.3.1477_10_13.peg | -
Phenylalanine Transaminase | 2-Oxoglutarate + L-phenylalanine <-> L-glutamate + keto-phenylpyruvate | cytosol | 2.6.1.1, 2.6.1.42, 2.6.1.5, 2.6.1.57, 2.6.1.58, 2.6.1.9 | 1094483.3.1497_21.peg or 1094483.3.1755_21.peg or 1094483.3.2133_21.peg or 1094483.3.3111_16.peg or 1094483.3.3168_21.peg or 1094483.3.3567_20.peg or 1094483.3.638_21.peg or 1094483.3.980_21.peg or 1094483.3.995_21.peg | -
Phenylpyruvate:Oxygen Oxidoreductase (Hydroxylating, Decarboxylating) | O2 + keto-phenylpyruvate -> 2-Hydroxyphenylacetate + Carbon dioxide | cytosol | 1.13.11.27 | ABNIH19_RS29040 | -
Quinate:pyrroloquinoline-quinone 5-oxidoreductase | Pyrroloquinoline-quinone + Quinate -> 3-Dehydroquinate + Reduced pyrroloquinoline-quinone | cytosol | 1.1.99.25 | ABNIH19_RS28525 | -
Phenylacetaldehyde:NAD+ Oxidoreductase Phenylalanine Metabolism Styrene Degradation | Water + Nicotinamide adenine dinucleotide + phenylacetaldehyde -> 2 proton + Nicotinamide adenine dinucleotide - reduced + phenylacetate | cytosol | 1.2.1.5 | ABNIH19_RS31525 | -
Phenylacetate Coenzyme A Ligase | ATP + Coenzyme A + phenylacetate -> AMP + phenylacetyl-CoA(4-) + Diphosphate | cytosol | 6.2.1.30 | ABNIH19_RS33410 | -
predicted multicomponent oxygenase/reductase subunit for phenylacetic acid degradation | Water + O2 + phenylacetyl-CoA(4-) -> cis-dihydrodiol derivative of phenylacetyl-CoA | cytosol | 1.14.13.149 | - | -
Beta-ketoadipyl-CoA thiolase | Coenzyme A + cis-dihydrodiol derivative of phenylacetyl-CoA + Water -> Acetyl-CoA + 3-hydroxyadipyl-CoA | cytosol | 2.3.1.16 | - | -

Subsystem: Phenylalanine metabolism